Fatty Acid Degradation in an organism or community that the file does not name
Subsystem of 1496.5995.PATRIC.KEGGprot.bhi (csbl/cdifficile_diet_interactions), a genome-scale metabolic model of an organism or community that the file does not name. It holds 8 reactions and 17 genes.
The model file names no subsystems; reactions are grouped by the subsystem or pathway that their identifiers have in BiGG, VMH, KEGG or MetaCyc, so a group may be only a fragment of its pathway.
The model names genes by KEGG entries, such as fnu:FN1424. These are probably homologs, not this organism's own genes.

1. Butanoyl-CoA:oxygen 2-oxidoreductase (rxn31412_c), EC 1.3.3.6, 1.3.8.1, 1.3.99.-
   FAD + Butyryl-CoA ⇌ Crotonyl-CoA + FADH2  (cytosol)
   Genes: fnu:FN1424 or acac:EYQ97_00785 or ctc:CTC_01387 or cdf:CD630_10540 or psyt:DSAG12_01122 or nth:Nther_1881

2. Probable Enoyl-Coa Hydratase/Isomerase (rxn34630_c), EC 4.2.1.-, 4.2.1.17, 4.2.1.55
   H2O + Crotonyl-CoA ⇌ (S)-3-Hydroxybutyryl-CoA  (cytosol)
   Genes: cdc:CD196_0934 or pdc:CDIF630_00919

3. primary_alcohol:NAD+ oxidoreductase (rxn05871_c), EC 1.1.1.1, 1.1.1.71
   1-Alcohol + NAD ⇌ RCHO + NADH + H+  (cytosol)
   Genes: pdc:CDIF630_03291 or pfu:PF0075 or cdf:CD630_03340 or toc:Toce_0214 or pdc:CDIF630_03250

4. Aldehyde:NAD+ oxidoreductase (rxn15053_c), EC 1.2.1.3, 1.2.1.5
   H2O + NAD + RCHO ⇌ Fatty acid + NADH + 2 H+  (cytosol)
   Genes: cdf:CD630_22060

5. Acetyl-Coa C-Acyltransferase, Putative / 3-Ketoacyl-Coa Thiolase, Putative (rxn31210_c), EC 2.3.1.9
   2 Acetyl-CoA ⇌ CoA + Acetoacetyl-CoA  (cytosol)
   Genes: cdf:CD630_29700 or cdf:CD630_10590 or cdc:CD196_2517

6. Lauroyl-CoA:(acceptor) 2,3-oxidoreductase (rxn31441_c), EC 1.3.3.6, 1.3.99.-, 1.3.99.13
   (2E)-Dodecenoyl-CoA + FADH2 → Lauroyl-CoA + FAD  (cytosol)
   Genes: psyt:DSAG12_01122

7. Octanoyl-CoA:oxygen 2-oxidoreductase (rxn31439_c), EC 1.3.3.6, 1.3.99.-, 1.3.99.13
   (2E)-Octenoyl-CoA + FADH2 → Octanoyl-CoA + FAD  (cytosol)
   Genes: psyt:DSAG12_01122

8. Decanoyl-CoA:(acceptor) 2,3-oxidoreductase (rxn31451_c), EC 1.3.3.6, 1.3.99.-, 1.3.99.13
   (2E)-Decenoyl-CoA + FADH2 → Decanoyl-CoA + FAD  (cytosol)
   Genes: psyt:DSAG12_01122